Reactions with no subsystem in Amycolatopsis japonica (part 1 of 3)
Subsystem of KBase model GCF_000732925.1, a genome-scale metabolic model of Amycolatopsis japonica. It holds 238 reactions and 333 genes.

1. palmitoyl-lipoteichoic acid synthesis (n=24), linked, glucose substituted (rxn10298_c0), EC 2.4.1.52
   24 UDP-glucose + Palmitoyllipoteichoic acid (n=24), linked, unsubstituted <-> 24 UDP + Palmitoyllipoteichoic acid (n=24), linked, glucose substituted  (cytosol)
   Genes: AJAP_RS10770

2. FACOAL160(ISO) (rxn05250_c0), EC 6.2.1.3
   ATP + CoA + fa6 -> PPi + AMP + fa6coa  (cytosol)
   Genes: AJAP_RS36750 and AJAP_RS03100 and AJAP_RS01125 and AJAP_RS21235 and AJAP_RS22505 and AJAP_RS02535 and AJAP_RS28130 and AJAP_RS24055 and AJAP_RS12150 and AJAP_RS35495 and AJAP_RS19220 and AJAP_RS02005 and AJAP_RS15305 and AJAP_RS19235 and AJAP_RS34185 and AJAP_RS30260 and AJAP_RS30320 and AJAP_RS12700 and AJAP_RS10385 and AJAP_RS12565 and AJAP_RS21135 and AJAP_RS21935 and AJAP_RS22580 and AJAP_RS28210 and AJAP_RS02915 and AJAP_RS22575 and AJAP_RS06635 and AJAP_RS12260 and AJAP_RS26440 and AJAP_RS31060 and AJAP_RS16990 and AJAP_RS03930 and AJAP_RS28150 and AJAP_RS18520 and AJAP_RS25995 and AJAP_RS20525 and AJAP_RS12105 and AJAP_RS25810 and AJAP_RS12250 and AJAP_RS12090 and AJAP_RS22135 and AJAP_RS35570 and AJAP_RS20380 and AJAP_RS25820 and AJAP_RS26540 and AJAP_RS12690

3. isohexadecanoyl-1-acylglycerol-3-phosphate O-acyltransferase (rxn10219_c0), EC 2.3.1.51
   fa6coa + 1-isohexadecanoyl-sn-glycerol 3-phosphate -> CoA + H+ + 1,2-diisohexadecanoyl-sn-glycerol 3-phosphate  (cytosol)
   Genes: AJAP_RS15975 and AJAP_RS08615 and AJAP_RS14265 and AJAP_RS27235 and AJAP_RS33955 and AJAP_RS01160 and AJAP_RS26385 and AJAP_RS30145

4. isohexadecanoyl-phosphatidate cytidylyltransferase (rxn10225_c0), EC 2.7.7.41
   CTP + 1,2-diisohexadecanoyl-sn-glycerol 3-phosphate <-> PPi + H+ + CDP-1,2-diisohexadecanoylglycerol  (cytosol)
   Genes: AJAP_RS09830

5. isohexadecanoyl-CDPdiacylglycerol-serine O-phosphatidyltransferase (rxn10231_c0), EC 2.7.8.8
   L-Serine + CDP-1,2-diisohexadecanoylglycerol -> CMP + 2 H+ + Diisohexadecanoylphosphatidylserine  (cytosol)
   Genes: pssA [AJAP_RS02240]

6. isohexadecanoyl-phosphatidylserine decarboxylase (rxn10237_c0), EC 4.1.1.65
   2 H+ + Diisohexadecanoylphosphatidylserine <-> CO2 + Diisohexadecanoylphosphatidylethanolamine  (cytosol)
   Genes: AJAP_RS02245

7. isohexadecanoyl-CDPdiacylglycerol:sn-glycerol-3-phosphate 3-phosphatidyltransferase (rxn10264_c0), EC 2.7.8.5
   Glycerol-3-phosphate + CDP-1,2-diisohexadecanoylglycerol <-> CMP + Diisohexadecanoylphosphatidylglycerophosphate  (cytosol)
   Genes: pgsA [AJAP_RS27185] and AJAP_RS20255 and pgsA [AJAP_RS16370]

8. 14-methyl-pentadecanoyl-ACP:[acyl-carrier-protein] transferase (rxn05456_c0), EC 2.3.1.0
   CoA + 2 H+ + 14-methyl-pentadecanoyl-ACP <-> fa6coa + ACP  (cytosol)
   Genes: AJAP_RS29835 and AJAP_RS31895 and AJAP_RS12280 and AJAP_RS10320 and AJAP_RS12275 and AJAP_RS21930 and AJAP_RS12270 and AJAP_RS12295 and AJAP_RS15300 and AJAP_RS12265

9. [Acyl-carrier-protein] acetyltransferase (rxn05457_c0)
   CoA + Myristoyl-ACP <-> Myristoyl-CoA + ACP  (cytosol)
   Genes: AJAP_RS29835 and AJAP_RS31895 and AJAP_RS12280 and AJAP_RS10320 and AJAP_RS12275 and AJAP_RS21930 and AJAP_RS12270 and AJAP_RS12295 and AJAP_RS15300 and AJAP_RS12265

10. myristoyl-1-acylglycerol-3-phosphate O-acyltransferase (rxn10212_c0), EC 2.3.1.51
   H+ + Myristoyl-CoA + 1-tetradecanoyl-sn-glycerol 3-phosphate -> CoA + 1,2-ditetradecanoyl-sn-glycerol 3-phosphate  (cytosol)
   Genes: AJAP_RS15975 and AJAP_RS08615 and AJAP_RS14265 and AJAP_RS27235 and AJAP_RS33955 and AJAP_RS01160 and AJAP_RS26385 and AJAP_RS30145

11. stearyl-ACP:[acyl-carrier-protein] transferase (rxn05459_c0), EC 2.3.1.3
   CoA + H+ + Octodecanoyl-ACP <-> strcoa + ACP  (cytosol)
   Genes: AJAP_RS29835 and AJAP_RS31895 and AJAP_RS12280 and AJAP_RS10320 and AJAP_RS12275 and AJAP_RS21930 and AJAP_RS12270 and AJAP_RS12295 and AJAP_RS15300 and AJAP_RS12265

12. stearoyl-1-acylglycerol-3-phosphate O-acyltransferase (rxn10213_c0), EC 2.3.1.51
   H+ + strcoa + 1-octadecanoyl-sn-glycerol 3-phosphate -> CoA + 1,2-dioctadecanoyl-sn-glycerol 3-phosphate  (cytosol)
   Genes: AJAP_RS15975 and AJAP_RS08615 and AJAP_RS14265 and AJAP_RS27235 and AJAP_RS33955 and AJAP_RS30145 and AJAP_RS01160 and AJAP_RS26385

13. 13-methyl-tetra-decanoyl-ACP:[acyl-carrier-protein] transferase (rxn05453_c0), EC 2.3.1.0
   CoA + 2 H+ + 13-methyl-tetra-decanoyl-ACP <-> fa3coa + ACP  (cytosol)
   Genes: AJAP_RS29835 and AJAP_RS31895 and AJAP_RS12280 and AJAP_RS10320 and AJAP_RS12275 and AJAP_RS21930 and AJAP_RS12270 and AJAP_RS12295 and AJAP_RS15300 and AJAP_RS12265

14. isopentadecanoyl-1-acylglycerol-3-phosphate O-acyltransferase (rxn10217_c0), EC 2.3.1.51
   fa3coa + 1-isopentadecanoyl-sn-glycerol 3-phosphate -> CoA + H+ + 1,2-diisopentadecanoyl-sn-glycerol 3-phosphate  (cytosol)
   Genes: AJAP_RS15975 and AJAP_RS08615 and AJAP_RS14265 and AJAP_RS27235 and AJAP_RS33955 and AJAP_RS30145 and AJAP_RS01160 and AJAP_RS26385

15. isopentadecanoyl-phosphatidate cytidylyltransferase (rxn10223_c0), EC 2.7.7.41
   CTP + 1,2-diisopentadecanoyl-sn-glycerol 3-phosphate <-> PPi + H+ + CDP-1,2-diisopentadecanoylglycerol  (cytosol)
   Genes: AJAP_RS09830

16. isopentadecanoyl-CDPdiacylglycerol:sn-glycerol-3-phosphate 3-phosphatidyltransferase (rxn10262_c0), EC 2.7.8.5
   Glycerol-3-phosphate + CDP-1,2-diisopentadecanoylglycerol <-> CMP + Diisopentadecanoylphosphatidylglycerophosphate  (cytosol)
   Genes: pgsA [AJAP_RS27185] and AJAP_RS20255 and pgsA [AJAP_RS16370]

17. isopentadecanoyl-CDPdiacylglycerol-serine O-phosphatidyltransferase (rxn10229_c0), EC 2.7.8.8
   L-Serine + CDP-1,2-diisopentadecanoylglycerol -> CMP + 2 H+ + Diisopentadecanoylphosphatidylserine  (cytosol)
   Genes: pssA [AJAP_RS02240]

18. isopentadecanoyl-phosphatidylserine decarboxylase (rxn10235_c0), EC 4.1.1.65
   2 H+ + Diisopentadecanoylphosphatidylserine <-> CO2 + Diisopentadecanoylphosphatidylethanolamine  (cytosol)
   Genes: AJAP_RS02245

19. 2-methylbutanoyl-CoA:[acyl-carrier-protein] transferase (rxn05358_c0), EC 2.3.1.0
   2-Methylbutyryl-CoA + ACP <-> CoA + H+ + 2-methylbutyryl-ACP  (cytosol)
   Genes: AJAP_RS29835 and AJAP_RS31895 and AJAP_RS12280 and AJAP_RS10320 and AJAP_RS12275 and AJAP_RS21930 and AJAP_RS12270 and AJAP_RS12295 and AJAP_RS15300 and AJAP_RS12265

20. 4-methyl-3-oxo-hexanoyl-ACP:malonyl-[acyl-carrier-protein] C-acyltransferase (decarboxylating) (rxn05359_c0), EC 2.3.1.0
   Malonyl-acyl-carrierprotein- + 2-methylbutyryl-ACP -> CO2 + ACP + 4-methyl-3-oxo-hexanoyl-ACP  (cytosol)
   Genes: AJAP_RS32550 and AJAP_RS01470 and AJAP_RS35005 and AJAP_RS10305 and AJAP_RS19325 and AJAP_RS10315

21. 2-methylpropionyl-CoA:[acyl-carrier-protein] transferase (rxn05408_c0), EC 2.3.1.0
   Isobutyryl-CoA + ACP <-> CoA + H+ + isobutyryl-ACP  (cytosol)
   Genes: AJAP_RS29835 and AJAP_RS31895 and AJAP_RS12280 and AJAP_RS10320 and AJAP_RS12275 and AJAP_RS21930 and AJAP_RS12270 and AJAP_RS12295 and AJAP_RS15300 and AJAP_RS12265

22. 2-methylpropionyl-ACP:malonyl-[acyl-carrier-protein] C-acyltransferase (decarboxylating) (rxn05409_c0), EC 2.3.1.0
   Malonyl-acyl-carrierprotein- + isobutyryl-ACP -> CO2 + ACP + 4-methyl-3-oxo-pentanoyl-ACP  (cytosol)
   Genes: AJAP_RS32550 and AJAP_RS01470 and AJAP_RS35005 and AJAP_RS10305 and AJAP_RS19325 and AJAP_RS10315

23. 14-methyl-hexa-decanoyl-ACP:[acyl-carrier-protein] transferase (rxn05452_c0), EC 2.3.1.0
   CoA + 2 H+ + 14-methyl-hexa-decanoyl-ACP <-> fa12coa + ACP  (cytosol)
   Genes: AJAP_RS29835 and AJAP_RS31895 and AJAP_RS12280 and AJAP_RS10320 and AJAP_RS12275 and AJAP_RS21930 and AJAP_RS12270 and AJAP_RS12295 and AJAP_RS15300 and AJAP_RS12265

24. anteisoheptadecanoyl-1-acylglycerol-3-phosphate O-acyltransferase (rxn10215_c0), EC 2.3.1.51
   fa12coa + 1-anteisoheptadecanoyl-sn-glycerol 3-phosphate -> CoA + H+ + 1,2-dianteisoheptadecanoyl-sn-glycerol 3-phosphate  (cytosol)
   Genes: AJAP_RS15975 and AJAP_RS08615 and AJAP_RS14265 and AJAP_RS27235 and AJAP_RS33955 and AJAP_RS01160 and AJAP_RS26385 and AJAP_RS30145

25. anteisoheptadecanoyl-phosphatidate cytidylyltransferase (rxn10221_c0), EC 2.7.7.41
   CTP + 1,2-dianteisoheptadecanoyl-sn-glycerol 3-phosphate <-> PPi + H+ + CDP-1,2-dianteisoheptadecanoylglycerol  (cytosol)
   Genes: AJAP_RS09830

26. anteisoheptadecanoyl-CDPdiacylglycerol-serine O-phosphatidyltransferase (rxn10227_c0), EC 2.7.8.8
   L-Serine + CDP-1,2-dianteisoheptadecanoylglycerol -> CMP + 2 H+ + Dianteisoheptadecanoylphosphatidylserine  (cytosol)
   Genes: pssA [AJAP_RS02240]

27. anteisoheptadecanoyl-phosphatidylserine decarboxylase (rxn10233_c0), EC 4.1.1.65
   2 H+ + Dianteisoheptadecanoylphosphatidylserine <-> CO2 + Dianteisoheptadecanoylphosphatidylethanolamine  (cytosol)
   Genes: AJAP_RS02245

28. GramNegativeBiomass auto biomass (bio1_biomass)
   35.5403 H2O + 40.1102 ATP + 0.00309647 NAD + 0.00309647 NADP + 0.00309647 CoA + 0.00309647 FAD + 0.00309647 Pyridoxal phosphate + 0.00309647 S-Adenosyl-L-methionine + 0.219088 L-Glutamate + 0.00309647 Heme + 0.00309647 Mn2+ + 0.50987 Glycine + 0.00309647 Zn2+ + 0.427934 L-Alanine + 0.135407 GTP + 0.285438 L-Lysine + 0.200831 L-Aspartate + 0.00309647 GSH + 0.00309647 Sulfate + 0.246697 L-Arginine + 0.0841036 CTP + 0.219088 L-Glutamine + 0.179456 L-Serine + 0.00309647 TPP + 0.00309647 Cu2+ + 0.127801 L-Methionine + 0.0908319 UTP + 0.00309647 Ca2+ + 0.0472019 L-Tryptophan + 0.154519 L-Phenylalanine + 0.120677 L-Tyrosine + 0.0761465 L-Cysteine + 0.00309647 Tetrahydrofolate + 0.00309647 Cl- + 0.375389 L-Leucine + 0.00996291 dATP + 0.00309647 Putrescine + 0.0792636 L-Histidine + 0.184355 L-Proline + 0.200831 L-Asparagine + 0.00309647 Co2+ + 0.352233 L-Valine + 0.211073 L-Threonine + 0.00309647 Calomide + 0.00309647 10-Formyltetrahydrofolate + 0.00309647 K+ + 0.00309647 Riboflavin + 0.0220722 dGTP + 0.00309647 Mg + 0.00309647 Spermidine + 0.241799 L-Isoleucine + 0.00309647 5-Methyltetrahydrofolate + 0.0220722 dCTP + 0.00996291 TTP + 0.00309647 Siroheme + 0.0250106 Bactoprenyl diphosphate + 0.00309647 Fe2+ + 0.00309647 fe3 + 0.00309647 ACP + 0.00309647 2-Demethylmenaquinone 8 + 0.0250106 core oligosaccharide lipid A + 0.00309647 Menaquinone 8 + 0.010648 phosphatidylethanolamine dioctadecanoyl + 0.010648 Phosphatidylglycerol dioctadecanoyl + 0.00309647 Ubiquinone-8 + 0.0250106 Peptidoglycan polymer (n subunits) + 0.010648 Diisoheptadecanoylphosphatidylethanolamine + 0.010648 Dianteisoheptadecanoylphosphatidylethanolamine + 0.010648 Diisoheptadecanoylphosphatidylglycerol + 0.010648 Dianteisoheptadecanoylphosphatidylglycerol + 0.010648 Stearoylcardiolipin (B. subtilis) + 0.010648 Isoheptadecanoylcardiolipin (B. subtilis) + 0.010648 Anteisoheptadecanoylcardiolipin (B. subtilis) + Protein biosynthesis + DNA replication + RNA transcription -> 40 ADP + 39.9969 Phosphate + 0.484588 PPi + 40 H+ + 0.00309647 Dimethylbenzimidazole + 0.00309647 Cobinamide + Biomass + 0.00309647 apo-ACP + 0.0250106 Peptidoglycan polymer (n-1 subunits)  (cytosol)

29. Peptidoglycan subunit synthesis (rxn10199_c0)
   Undecaprenyl-diphospho-N-acetylmuramoyl--N-acetylglucosamine-L-ala-D-glu-meso-2-6-diaminopimeloyl-D-ala-D-ala + Peptidoglycan polymer (n-1 subunits) <-> Bactoprenyl diphosphate + Peptidoglycan polymer (n subunits)  (cytosol)
   Genes: AJAP_RS41285 and AJAP_RS41290 and AJAP_RS39260 and AJAP_RS09055

30. anteisoheptadecanoyl-CDPdiacylglycerol:sn-glycerol-3-phosphate 3-phosphatidyltransferase (rxn10260_c0), EC 2.7.8.5
   Glycerol-3-phosphate + CDP-1,2-dianteisoheptadecanoylglycerol <-> CMP + Dianteisoheptadecanoylphosphatidylglycerophosphate  (cytosol)
   Genes: pgsA [AJAP_RS27185] and AJAP_RS20255 and pgsA [AJAP_RS16370]

31. anteisoheptadecanoyl-Phosphatidylglycerophosphate phosphohydrolase (rxn10266_c0), EC 3.1.3.27
   H2O + Dianteisoheptadecanoylphosphatidylglycerophosphate -> Phosphate + H+ + Dianteisoheptadecanoylphosphatidylglycerol  (cytosol)

32. anteisoheptadecanoyl-cardiolipin synthase (rxn10338_c0)
   2 Dianteisoheptadecanoylphosphatidylglycerol -> Glycerol + Anteisoheptadecanoylcardiolipin (B. subtilis)  (cytosol)

33. anteisoheptadecanoyl-glycerol-3-phosphate O-acyltransferase (rxn10206_c0), EC 2.3.1.15
   Glycerol-3-phosphate + fa12coa -> CoA + 1-anteisoheptadecanoyl-sn-glycerol 3-phosphate  (cytosol)

34. 12-methyl-tetra-decanoyl-ACP:[acyl-carrier-protein] transferase (rxn05451_c0), EC 2.3.1.0
   CoA + 2 H+ + 12-methyl-tetra-decanoyl-ACP <-> fa4coa + ACP  (cytosol)
   Genes: AJAP_RS29835 and AJAP_RS31895 and AJAP_RS12280 and AJAP_RS10320 and AJAP_RS12275 and AJAP_RS21930 and AJAP_RS12270 and AJAP_RS12295 and AJAP_RS15300 and AJAP_RS12265

35. anteisopentadecanoyl-1-acylglycerol-3-phosphate O-acyltransferase (rxn10218_c0), EC 2.3.1.51
   fa4coa + 1-anteisopentadecanoyl-sn-glycerol 3-phosphate -> CoA + H+ + 1,2-dianteisopentadecanoyl-sn-glycerol 3-phosphate  (cytosol)
   Genes: AJAP_RS15975 and AJAP_RS08615 and AJAP_RS14265 and AJAP_RS27235 and AJAP_RS33955 and AJAP_RS01160 and AJAP_RS26385 and AJAP_RS30145

36. anteisopentadecanoyl-phosphatidate cytidylyltransferase (rxn10224_c0), EC 2.7.7.41
   CTP + 1,2-dianteisopentadecanoyl-sn-glycerol 3-phosphate <-> PPi + H+ + CDP-1,2-dianteisopentadecanoylglycerol  (cytosol)
   Genes: AJAP_RS09830

37. anteisopentadecanoyl-CDPdiacylglycerol-serine O-phosphatidyltransferase (rxn10230_c0), EC 2.7.8.8
   L-Serine + CDP-1,2-dianteisopentadecanoylglycerol -> CMP + 2 H+ + Dianteisopentadecanoylphosphatidylserine  (cytosol)
   Genes: pssA [AJAP_RS02240]

38. anteisopentadecanoyl-phosphatidylserine decarboxylase (rxn10236_c0), EC 4.1.1.65
   2 H+ + Dianteisopentadecanoylphosphatidylserine <-> CO2 + Dianteisopentadecanoylphosphatidylethanolamine  (cytosol)
   Genes: AJAP_RS02245

39. anteisopentadecanoyl-CDPdiacylglycerol:sn-glycerol-3-phosphate 3-phosphatidyltransferase (rxn10263_c0), EC 2.7.8.5
   Glycerol-3-phosphate + CDP-1,2-dianteisopentadecanoylglycerol <-> CMP + Dianteisopentadecanoylphosphatidylglycerophosphate  (cytosol)
   Genes: pgsA [AJAP_RS27185] and AJAP_RS20255 and pgsA [AJAP_RS16370]

40. 12-methyl-tridecanoyl-ACP:[acyl-carrier-protein] transferase (rxn05455_c0), EC 2.3.1.0
   CoA + 2 H+ + 12-methyl-tridecanoyl-ACP <-> fa1coa + ACP  (cytosol)
   Genes: AJAP_RS29835 and AJAP_RS31895 and AJAP_RS12280 and AJAP_RS10320 and AJAP_RS12275 and AJAP_RS21930 and AJAP_RS12270 and AJAP_RS12295 and AJAP_RS15300 and AJAP_RS12265

41. isotetradecanoyl-1-acylglycerol-3-phosphate O-acyltransferase (rxn10216_c0), EC 2.3.1.51
   fa1coa + 1-isotetradecanoyl-sn-glycerol 3-phosphate -> CoA + H+ + 1,2-diisotetradecanoyl-sn-glycerol 3-phosphate  (cytosol)
   Genes: AJAP_RS15975 and AJAP_RS08615 and AJAP_RS14265 and AJAP_RS27235 and AJAP_RS33955 and AJAP_RS01160 and AJAP_RS26385 and AJAP_RS30145

42. isotetradecanoyl-phosphatidate cytidylyltransferase (rxn10222_c0), EC 2.7.7.41
   CTP + 1,2-diisotetradecanoyl-sn-glycerol 3-phosphate <-> PPi + H+ + CDP-1,2-diisotetradecanoylglycerol  (cytosol)
   Genes: AJAP_RS09830

43. isotetradecanoyl-CDPdiacylglycerol-serine O-phosphatidyltransferase (rxn10228_c0), EC 2.7.8.8
   L-Serine + CDP-1,2-diisotetradecanoylglycerol -> CMP + 2 H+ + Diisotetradecanoylphosphatidylserine  (cytosol)
   Genes: pssA [AJAP_RS02240]

44. isotetradecanoyl-phosphatidylserine decarboxylase (rxn10234_c0), EC 4.1.1.65
   2 H+ + Diisotetradecanoylphosphatidylserine <-> CO2 + Diisotetradecanoylphosphatidylethanolamine  (cytosol)
   Genes: AJAP_RS02245

45. isotetradecanoyl-CDPdiacylglycerol:sn-glycerol-3-phosphate 3-phosphatidyltransferase (rxn10261_c0), EC 2.7.8.5
   Glycerol-3-phosphate + CDP-1,2-diisotetradecanoylglycerol <-> CMP + Diisotetradecanoylphosphatidylglycerophosphate  (cytosol)
   Genes: pgsA [AJAP_RS27185] and AJAP_RS20255 and pgsA [AJAP_RS16370]

46. 15-methyl-hexa-decanoyl-ACP:[acyl-carrier-protein] transferase (rxn05454_c0), EC 2.3.1.0
   CoA + 2 H+ + 15-methyl-hexa-decanoyl-ACP <-> fa11coa + ACP  (cytosol)
   Genes: AJAP_RS29835 and AJAP_RS31895 and AJAP_RS12280 and AJAP_RS10320 and AJAP_RS12275 and AJAP_RS21930 and AJAP_RS12270 and AJAP_RS12295 and AJAP_RS15300 and AJAP_RS12265

47. isoheptadecanoyl-1-acylglycerol-3-phosphate O-acyltransferase (rxn10214_c0), EC 2.3.1.51
   fa11coa + 1-isoheptadecanoyl-sn-glycerol 3-phosphate -> CoA + H+ + 1,2-diisoheptadecanoyl-sn-glycerol 3-phosphate  (cytosol)
   Genes: AJAP_RS15975 and AJAP_RS08615 and AJAP_RS14265 and AJAP_RS27235 and AJAP_RS33955 and AJAP_RS01160 and AJAP_RS26385 and AJAP_RS30145

48. isoheptadecanoyl-phosphatidate cytidylyltransferase (rxn10220_c0), EC 2.7.7.41
   CTP + 1,2-diisoheptadecanoyl-sn-glycerol 3-phosphate <-> PPi + H+ + CDP-1,2-diisoheptadecanoylglycerol  (cytosol)
   Genes: AJAP_RS09830

49. isoheptadecanoyl-CDPdiacylglycerol-serine O-phosphatidyltransferase (rxn10226_c0), EC 2.7.8.8
   L-Serine + CDP-1,2-diisoheptadecanoylglycerol -> CMP + 2 H+ + Diisoheptadecanoylphosphatidylserine  (cytosol)
   Genes: pssA [AJAP_RS02240]

50. isoheptadecanoyl-phosphatidylserine decarboxylase (rxn10232_c0), EC 4.1.1.65
   2 H+ + Diisoheptadecanoylphosphatidylserine <-> CO2 + Diisoheptadecanoylphosphatidylethanolamine  (cytosol)
   Genes: AJAP_RS02245

51. isoheptadecanoyl-CDPdiacylglycerol:sn-glycerol-3-phosphate 3-phosphatidyltransferase (rxn10259_c0), EC 2.7.8.5
   Glycerol-3-phosphate + CDP-1,2-diisoheptadecanoylglycerol <-> CMP + Diisoheptadecanoylphosphatidylglycerophosphate  (cytosol)
   Genes: pgsA [AJAP_RS27185] and AJAP_RS20255 and pgsA [AJAP_RS16370]

52. isoheptadecanoyl-Phosphatidylglycerophosphate phosphohydrolase (rxn10265_c0), EC 3.1.3.27
   H2O + Diisoheptadecanoylphosphatidylglycerophosphate -> Phosphate + H+ + Diisoheptadecanoylphosphatidylglycerol  (cytosol)

53. isoheptadecanoyl-cardiolipin synthase (rxn10337_c0)
   2 Diisoheptadecanoylphosphatidylglycerol -> Glycerol + Isoheptadecanoylcardiolipin (B. subtilis)  (cytosol)

54. isoheptadecanoyl-glycerol-3-phosphate O-acyltransferase (rxn10205_c0), EC 2.3.1.15
   Glycerol-3-phosphate + fa11coa -> CoA + 1-isoheptadecanoyl-sn-glycerol 3-phosphate  (cytosol)

55. 3-methylbutanoyl-CoA:[acyl-carrier-protein] transferase (rxn05383_c0), EC 2.3.1.0
   Isovaleryl-CoA + ACP <-> CoA + H+ + isovaleryl-ACP  (cytosol)
   Genes: AJAP_RS29835 and AJAP_RS31895 and AJAP_RS12280 and AJAP_RS10320 and AJAP_RS12275 and AJAP_RS21930 and AJAP_RS12270 and AJAP_RS12295 and AJAP_RS15300 and AJAP_RS12265

56. 3-methylbutanoyl-ACP:malonyl-[acyl-carrier-protein] C-acyltransferase (decarboxylating) (rxn05384_c0), EC 2.3.1.0
   Malonyl-acyl-carrierprotein- + isovaleryl-ACP -> CO2 + ACP + 5-methyl-3-oxo-hexanoyl-ACP  (cytosol)
   Genes: AJAP_RS32550 and AJAP_RS01470 and AJAP_RS35005 and AJAP_RS10305 and AJAP_RS19325 and AJAP_RS10315

57. 5-methyl-3-oxo-hexanoyl-ACP:NADP+ oxidoreductase (rxn05385_c0), EC 1.1.1.0
   NADPH + H+ + 5-methyl-3-oxo-hexanoyl-ACP <-> NADP + 5-methyl-3-hydroxy-hexanoyl-ACP  (cytosol)
   Genes: AJAP_RS40995 and AJAP_RS05680 and AJAP_RS05640 and AJAP_RS04015 and AJAP_RS24080 and AJAP_RS32030 and AJAP_RS41160 and AJAP_RS06625 and AJAP_RS29235 and AJAP_RS02630 and AJAP_RS34980 and AJAP_RS21000 and AJAP_RS26515 and fabG [AJAP_RS23955] and AJAP_RS25985 and AJAP_RS20935 and AJAP_RS00335 and AJAP_RS22125 and AJAP_RS30265 and AJAP_RS09080 and AJAP_RS20600 and AJAP_RS22485 and AJAP_RS01120 and AJAP_RS40490 and fabG [AJAP_RS20000] and AJAP_RS22325 and AJAP_RS04355 and AJAP_RS23425

58. 5-methyl-3-hydroxy-hexanoyl-ACP hydro-lyase (rxn05386_c0), EC 4.2.1.0
   5-methyl-3-hydroxy-hexanoyl-ACP -> H2O + 5-methyl-trans-hex-2-enoyl-ACP  (cytosol)

59. 5-methyl-trans-hex-2-enoyl-ACP:NADP+ oxidoreductase (A-specific) (rxn05387_c0), EC 1.3.1.0
   NADPH + H+ + 5-methyl-trans-hex-2-enoyl-ACP -> NADP + 5-methyl-hexanoyl-ACP  (cytosol)
   Genes: AJAP_RS01590 and AJAP_RS41535

60. 5-methyl-hexanoyl-ACP:malonyl-[acyl-carrier-protein] C-acyltransferase (decarboxylating) (rxn05388_c0), EC 2.3.1.0
   Malonyl-acyl-carrierprotein- + 5-methyl-hexanoyl-ACP -> CO2 + ACP + 7-methyl-3-oxo-octanoyl-ACP  (cytosol)
   Genes: AJAP_RS32550 and AJAP_RS01470 and AJAP_RS35005 and AJAP_RS10305 and AJAP_RS19325 and AJAP_RS10315

61. 7-methyl-3-oxo-octanoyl-ACP:NADP+ oxidoreductase (rxn05389_c0), EC 1.1.1.0
   NADPH + H+ + 7-methyl-3-oxo-octanoyl-ACP <-> NADP + 7-methyl-3-hydroxy-octanoyl-ACP  (cytosol)
   Genes: AJAP_RS40995 and AJAP_RS05680 and AJAP_RS05640 and AJAP_RS24080 and AJAP_RS04015 and AJAP_RS32030 and AJAP_RS41160 and AJAP_RS06625 and AJAP_RS29235 and AJAP_RS02630 and AJAP_RS34980 and AJAP_RS21000 and AJAP_RS26515 and fabG [AJAP_RS23955] and AJAP_RS25985 and AJAP_RS20935 and AJAP_RS00335 and AJAP_RS22125 and AJAP_RS30265 and AJAP_RS09080 and AJAP_RS20600 and AJAP_RS22485 and AJAP_RS01120 and AJAP_RS40490 and fabG [AJAP_RS20000] and AJAP_RS22325 and AJAP_RS04355 and AJAP_RS23425

62. 7-methyl-3-hydroxy-octanoyl-ACP hydro-lyase (rxn05390_c0), EC 4.2.1.0
   7-methyl-3-hydroxy-octanoyl-ACP -> H2O + 7-methyl-trans-oct-2-enoyl-ACP  (cytosol)

63. 7-methyl-trans-oct-2-enoyl-ACP:NAD+ oxidoreductase (A-specific) (rxn05440_c0), EC 1.3.1.0
   NADH + H+ + 7-methyl-trans-oct-2-enoyl-ACP -> NAD + 7-methyl-octanoyl-ACP  (cytosol)
   Genes: fabI [AJAP_RS19995]

64. 7-methyl-octanoyl-ACP:malonyl-[acyl-carrier-protein] C-acyltransferase (decarboxylating) (rxn05392_c0), EC 2.3.1.0
   Malonyl-acyl-carrierprotein- + 7-methyl-octanoyl-ACP -> CO2 + ACP + 9-methyl-3-oxo-decanoyl-ACP  (cytosol)
   Genes: AJAP_RS32550 and AJAP_RS01470 and AJAP_RS35005 and AJAP_RS10305 and AJAP_RS19325 and AJAP_RS10315

65. 9-methyl-3-oxo-decanoyl-ACP:NADP+ oxidoreductase (rxn05393_c0), EC 1.1.1.0
   NADPH + H+ + 9-methyl-3-oxo-decanoyl-ACP <-> NADP + 9-methyl-3-hydroxy-decanoyl-ACP  (cytosol)
   Genes: AJAP_RS40995 and AJAP_RS05680 and AJAP_RS05640 and AJAP_RS24080 and AJAP_RS04015 and AJAP_RS32030 and AJAP_RS41160 and AJAP_RS06625 and AJAP_RS29235 and AJAP_RS02630 and AJAP_RS34980 and AJAP_RS21000 and AJAP_RS26515 and fabG [AJAP_RS23955] and AJAP_RS25985 and AJAP_RS20935 and AJAP_RS00335 and AJAP_RS22125 and AJAP_RS30265 and AJAP_RS09080 and AJAP_RS20600 and AJAP_RS22485 and AJAP_RS01120 and AJAP_RS40490 and fabG [AJAP_RS20000] and AJAP_RS22325 and AJAP_RS04355 and AJAP_RS23425

66. 9-methyl-3-hydroxy-decanoyl-ACP hydro-lyase (rxn05394_c0), EC 4.2.1.0
   9-methyl-3-hydroxy-decanoyl-ACP -> H2O + 9-methyl-trans-dec-2-enoyl-ACP  (cytosol)

67. 9-methyl-trans-dec-2-enoyl-ACP:NAD+ oxidoreductase (A-specific) (rxn05441_c0), EC 1.3.1.0
   NADH + H+ + 9-methyl-trans-dec-2-enoyl-ACP -> NAD + 9-methyl-decanoyl-ACP  (cytosol)
   Genes: fabI [AJAP_RS19995]

68. 9-methyl-decanoyl-ACP:malonyl-[acyl-carrier-protein] C-acyltransferase (decarboxylating) (rxn05396_c0), EC 2.3.1.0
   Malonyl-acyl-carrierprotein- + 9-methyl-decanoyl-ACP -> CO2 + ACP + 11-methyl-3-oxo-dodecanoyl-ACP  (cytosol)
   Genes: AJAP_RS32550 and AJAP_RS01470 and AJAP_RS35005 and AJAP_RS10305 and AJAP_RS19325 and AJAP_RS10315

69. 11-methyl-3-oxo-dodecanoyl-ACP:NADP+ oxidoreductase (rxn05397_c0), EC 1.1.1.0
   NADPH + H+ + 11-methyl-3-oxo-dodecanoyl-ACP <-> NADP + 11-methyl-3-hydroxy-dodecanoyl-ACP  (cytosol)
   Genes: AJAP_RS40995 and AJAP_RS05680 and AJAP_RS05640 and AJAP_RS04015 and AJAP_RS24080 and AJAP_RS32030 and AJAP_RS41160 and AJAP_RS06625 and AJAP_RS29235 and AJAP_RS02630 and AJAP_RS34980 and AJAP_RS21000 and AJAP_RS26515 and fabG [AJAP_RS23955] and AJAP_RS25985 and AJAP_RS20935 and AJAP_RS00335 and AJAP_RS22125 and AJAP_RS30265 and AJAP_RS09080 and AJAP_RS20600 and AJAP_RS22485 and AJAP_RS01120 and AJAP_RS40490 and fabG [AJAP_RS20000] and AJAP_RS22325 and AJAP_RS04355 and AJAP_RS23425

70. 11-methyl-3-hydroxy-dodecanoyl-ACP hydro-lyase (rxn05398_c0), EC 4.2.1.0
   11-methyl-3-hydroxy-dodecanoyl-ACP -> H2O + 11-methyl-trans-dodec-2-enoyl-ACP  (cytosol)

71. 11-methyl-trans-dodec-2-enoyl-ACP:NAD+ oxidoreductase (A-specific) (rxn05442_c0), EC 1.3.1.0
   NADH + H+ + 11-methyl-trans-dodec-2-enoyl-ACP -> NAD + 11-methyl-dodecanoyl-ACP  (cytosol)
   Genes: fabI [AJAP_RS19995]

72. 11-methyl-dodecanoyl-ACP:malonyl-[acyl-carrier-protein] C-acyltransferase (decarboxylating) (rxn05400_c0), EC 2.3.1.0
   Malonyl-acyl-carrierprotein- + 11-methyl-dodecanoyl-ACP -> CO2 + ACP + 13-methyl-3-oxo-tetra-decanoyl-ACP  (cytosol)
   Genes: AJAP_RS32550 and AJAP_RS01470 and AJAP_RS35005 and AJAP_RS10305 and AJAP_RS19325 and AJAP_RS10315

73. 13-methyl-3-oxo-tetra-decanoyl-ACP:NADP+ oxidoreductase (rxn05401_c0), EC 1.1.1.0
   NADPH + H+ + 13-methyl-3-oxo-tetra-decanoyl-ACP <-> NADP + 13-methyl-3-hydroxy-tetra-decanoyl-ACP  (cytosol)
   Genes: AJAP_RS40995 and AJAP_RS05680 and AJAP_RS05640 and AJAP_RS24080 and AJAP_RS04015 and AJAP_RS32030 and AJAP_RS41160 and AJAP_RS06625 and AJAP_RS29235 and AJAP_RS02630 and AJAP_RS34980 and AJAP_RS21000 and AJAP_RS26515 and fabG [AJAP_RS23955] and AJAP_RS25985 and AJAP_RS20935 and AJAP_RS00335 and AJAP_RS22125 and AJAP_RS30265 and AJAP_RS09080 and AJAP_RS20600 and AJAP_RS22485 and AJAP_RS01120 and AJAP_RS40490 and fabG [AJAP_RS20000] and AJAP_RS22325 and AJAP_RS04355 and AJAP_RS23425

74. 13-methyl-3-hydroxy-tetra-decanoyl-ACP hydro-lyase (rxn05402_c0), EC 4.2.1.0
   13-methyl-3-hydroxy-tetra-decanoyl-ACP -> H2O + 13-methyl-trans-tetra-dec-2-enoyl-ACP  (cytosol)

75. 13-methyl-trans-tetra-dec-2-enoyl-ACP:NAD+ oxidoreductase (A-specific) (rxn05443_c0), EC 1.3.1.0
   NADH + H+ + 13-methyl-trans-tetra-dec-2-enoyl-ACP -> NAD + 13-methyl-tetra-decanoyl-ACP  (cytosol)
   Genes: fabI [AJAP_RS19995]

76. 13-methyl-tetra-decanoyl-ACP:malonyl-[acyl-carrier-protein] C-acyltransferase (decarboxylating) (rxn05404_c0), EC 2.3.1.0
   Malonyl-acyl-carrierprotein- + 13-methyl-tetra-decanoyl-ACP -> CO2 + ACP + 15-methyl-3-oxo-hexa-decanoyl-ACP  (cytosol)
   Genes: AJAP_RS32550 and AJAP_RS01470 and AJAP_RS35005 and AJAP_RS10305 and AJAP_RS19325 and AJAP_RS10315

77. 15-methyl-3-oxo-hexa-decanoyl-ACP:NADP+ oxidoreductase (rxn05405_c0), EC 1.1.1.0
   NADPH + H+ + 15-methyl-3-oxo-hexa-decanoyl-ACP <-> NADP + 15-methyl-3-hydroxy-hexa-decanoyl-ACP  (cytosol)
   Genes: AJAP_RS40995 and AJAP_RS05680 and AJAP_RS05640 and AJAP_RS04015 and AJAP_RS24080 and AJAP_RS32030 and AJAP_RS41160 and AJAP_RS06625 and AJAP_RS29235 and AJAP_RS02630 and AJAP_RS34980 and AJAP_RS21000 and AJAP_RS26515 and fabG [AJAP_RS23955] and AJAP_RS25985 and AJAP_RS20935 and AJAP_RS00335 and AJAP_RS22125 and AJAP_RS30265 and AJAP_RS09080 and AJAP_RS20600 and AJAP_RS22485 and AJAP_RS01120 and AJAP_RS40490 and fabG [AJAP_RS20000] and AJAP_RS22325 and AJAP_RS04355 and AJAP_RS23425